One subsystem of Gut microbiome atlas model msp_0405, a genome-scale metabolic model of Ruminococcus sp. CAG:403 (metagenomic species pangenome msp_0405): 20 reactions.
The model file names no subsystems; reactions are grouped by the subsystem or pathway that their identifiers have in BiGG, VMH, KEGG or MetaCyc, so a group may be only a fragment of its pathway.

- H2O + 3 H+ + Allophanate => 2 CO2 + 2 NH3 in the cytosol. Urea-1-carboxylate amidohydrolase (EC 3.5.1.54), no gene assigned.
- L-Arginine + H+ => CO2 + Agmatine in the cytosol. L-Arginine carboxy-lyase (EC 4.1.1.19), no gene assigned.
- H2O + Agmatine => NH3 + N-Carbamoylputrescine in the cytosol. Agmatine iminohydrolase (EC 3.5.3.12), no gene assigned.
- H2O + 2 H+ + N-Carbamoylputrescine => CO2 + NH3 + Putrescine in the cytosol. N-Carbamoylputrescine amidohydrolase (EC 3.5.1.53), no gene assigned.
- Acetyl-CoA + Putrescine => CoA + H+ + N-Acetylputrescine in the cytosol. Acetyl-CoA:alkane-alpha,omega-diamine N-acetyltransferase (EC 2.3.1.57), no gene assigned.
- 2-Oxoglutarate + Putrescine <=> L-Glutamate + 4-Aminobutanal in the cytosol. putrescine:2-oxoglutarate aminotransferase (EC 2.6.1.29, 2.6.1.82), no gene assigned.
- ATP + L-Glutamate + H+ <=> ADP + L-Glutamyl 5-phosphate in the cytosol. ATP:L-glutamate 5-phosphotransferase (EC 2.7.2.11), no gene assigned.
- NADP + Phosphate + L-Glutamate5-semialdehyde <=> NADPH + L-Glutamyl 5-phosphate in the cytosol. L-Glutamate-5-semialdehyde:NADP+ 5-oxidoreductase (phosphorylationg) (EC 1.2.1.41), no gene assigned.
- Acetyl-CoA + L-Glutamate => CoA + H+ + N-Acetyl-L-glutamate in the cytosol. Acetyl-CoA:L-glutamate N-acetyltransferase (EC 2.3.1.1), no gene assigned.
- L-Glutamate + N-Acetylornithine <=> Ornithine + N-Acetyl-L-glutamate in the cytosol. N2-Acetyl-L-ornithine:L-glutamate N-acetyltransferase (EC 2.3.1.35), no gene assigned.
- Ornithine => NH3 + H+ + L-Proline in the cytosol. L-Ornithine ammonia-lyase(cyclizing) (EC 4.3.1.12), no gene assigned.
- NAD + L-Proline <=> NADH + H+ + 1-Pyrroline-5-carboxylate in the cytosol. L-Proline:NAD+ 5-oxidoreductase (EC 1.5.1.2), no gene assigned.
- NADP + L-Proline <=> NADPH + H+ + 1-Pyrroline-5-carboxylate in the cytosol. L-Proline:NADP+ 5-oxidoreductase (EC 1.5.1.2), no gene assigned.
- Ornithine + Carbamoylphosphate => Phosphate + 2 H+ + Citrulline in the cytosol. Carbamoyl-phosphate:L-ornithine carbamoyltransferase (EC 2.1.3.3), no gene assigned.
- ATP + H+ + N-Acetyl-L-glutamate <=> ADP + n-acetylglutamyl-phosphate in the cytosol. ATP:N-acetyl-L-glutamate 5-phosphotransferase (EC 2.7.2.8), no gene assigned.
- NADP + Phosphate + 2-Acetamido-5-oxopentanoate <=> NADPH + n-acetylglutamyl-phosphate in the cytosol. N-Acetyl-L-glutamate-5-semialdehyde:NADP+ 5-oxidoreductase (EC 1.2.1.38), no gene assigned.
- 2-Oxoglutarate + N-Acetylornithine <=> L-Glutamate + 2-Acetamido-5-oxopentanoate in the cytosol. N2-Acetyl-L-ornithine:2-oxoglutarate aminotransferase (EC 2.6.1.11), no gene assigned.
- H2O + NAD + 4-Aminobutanal => NADH + 2 H+ + GABA in the cytosol. 4-aminobutanal:NAD+ 1-oxidoreductase (EC 1.2.1.19, 1.2.1.3), no gene assigned.
- NAD + trans-4-Hydroxy-L-proline <=> NADH + H+ + 3-Hydroxy-L-1-pyrroline-5-carboxylate in the cytosol. trans-4-Hydroxy-L-proline:NAD+ 5-oxidoreductase (EC 1.5.1.2, 1.5.1.12), no gene assigned.
- NADP + trans-4-Hydroxy-L-proline <=> NADPH + H+ + 3-Hydroxy-L-1-pyrroline-5-carboxylate in the cytosol. trans-4-Hydroxy-L-proline:NADP+ 5-oxidoreductase (EC 1.5.1.2, 1.5.1.12), no gene assigned.

Subsystem: Arginine and proline metabolism